Porphyrin and chlorophyll metabolism in Fusobacterium nucleatum
Subsystem of 851.301 (emmamglass/PATHGENN), a genome-scale metabolic model of Fusobacterium nucleatum. It holds 38 reactions and 41 genes.
The model file names no subsystems; reactions are grouped by the subsystem or pathway that their identifiers have in BiGG, VMH, KEGG or MetaCyc, so a group may be only a fragment of its pathway.
Identifiers like fhw:RN87_06970 are KEGG genes, often of other species, which seem to stand in for this genome's matching genes.

1. S-Adenosyl-L-methionine:precorrin-3B C17-methyltransferase, EC 2.1.1.131
   Precorrin 3B + S-Adenosyl-L-methionine ⇌ Precorrin 4 + S-Adenosyl-homocysteine + 2 H+  (cytosol)
   Genes: fhw:RN87_06970

2. precorrin-3B C17-methyltransferase, EC 2.1.1.131
   Cobalt-precorrin 3 + S-Adenosyl-L-methionine ⇌ Cobalt-precorrin 4 + S-Adenosyl-homocysteine + H+  (cytosol)
   Genes: fhw:RN87_06970

3. S-Adenosyl-L-Methionine:Cobalt-Precorrin-5B (C1)-Methyltransferase, EC 2.1.1.195
   Cobalt-precorrin 5B + S-Adenosyl-L-methionine ⇌ Cobalt-precorrin 6 + S-Adenosyl-homocysteine + H+  (cytosol)
   Genes: fpd:CTM68_01475 or fpa:FPR_29210 or pth:PTH_0951 or fpr:FP2_02770 or fpra:CG447_11805

4. S-Adenosyl-L-methionine:precorrin-4 C20-methyltransferase, EC 2.1.1.130
   Precorrin 2 + S-Adenosyl-L-methionine ⇌ Precorrin 3A + S-Adenosyl-homocysteine + H+  (cytosol)
   Genes: fhw:RN87_06930

5. S-adenosyl-L-methionine:cobalt-factor-II C20-methyltransferase, EC 2.1.1.151
   S-Adenosyl-L-methionine + Cobalt-precorrin 2 ⇌ Cobalt-factor III + S-Adenosyl-homocysteine + H+  (cytosol)
   Genes: fhw:RN87_06930

6. S-adenosyl-L-methionine:precorrin-4 C11 methyltransferase, EC 2.1.1.133
   S-Adenosyl-L-methionine + Precorrin 4 ⇌ Precorrin 5 + S-Adenosyl-homocysteine + H+  (cytosol)
   Genes: fpd:CTM68_01520 or mif:Metin_1179

7. Precorrin-4 C11-Methyltransferase, EC 2.1.1.133
   S-Adenosyl-L-methionine + Cobalt-precorrin 4 ⇌ Cobalt-precorrin 5 + S-Adenosyl-homocysteine  (cytosol)
   Genes: fpd:CTM68_01520 or mif:Metin_1179

8. Uroporphyrinogen Methyltransferase, EC 2.1.1.107
   2 S-Adenosyl-L-methionine + UroporphyrinogenIII ⇌ 2 S-Adenosyl-homocysteine + H+ + Precorrin 2  (cytosol)
   Genes: fhw:RN87_09245

9. S-Adenosyl-L-methionine:uroporphyrin-III C-methyltransferase, EC 1.3.1.76
   NAD + Precorrin 2 ⇌ NADH + 2 H+ + Sirohydrochlorin  (cytosol)
   Genes: fnu:FN0539

10. Anaerobic Cobalt Chelatase, EC 4.99.1.3
   Co2+ + Sirohydrochlorin ⇌ Cobalt-precorrin 2 + 2 H+  (cytosol)
   Genes: vbc:C5Q97_14600 or fnu:FN1263 or kal:KALB_1452

11. Sirohydrochlorin Ferrochelatase, EC 4.99.1.4
   Fe2+ + Sirohydrochlorin ⇌ Siroheme + 2 H+  (cytosol)
   Genes: fnu:FN0539

12. Cobalt-Precorrin5A Hydrolase, EC 3.7.1.12
   H2O + Cobalt-precorrin 5 ⇌ H+ + Acetaldehyde + Cobalt-precorrin 5B  (cytosol)
   Genes: fhw:RN87_06965

13. precorrin-6A reductase, EC 1.3.1.54
   NADPH + 2 H+ + Cobalt-precorrin 6 ⇌ Cobalt-precorrin 6B + NADP  (cytosol)
   Genes: fhw:RN87_06975

14. (S)-4-Amino-5-oxopentanoate 4,5-aminomutase, EC 5.4.3.8
   L-Glutamate1-semialdehyde ⇌ 5-Aminolevulinate  (cytosol)
   Genes: fhw:RN87_05680

15. 5-Aminolevulinate hydro-lyase(adding 5-aminolevulinate and, EC 4.2.1.24
   2 5-Aminolevulinate → Porphobilinogen + 2 H2O + H+  (cytosol)
   Genes: fus:HMPREF0409_00168

16. (4-[2-carboxyethyl]-3-[carboxymethyl]pyrrol-2-yl)methyltransferase (hydrolysing), EC 2.5.1.61, 4.3.1.8
   H2O + 4 Porphobilinogen → Hydroxymethylbilane + 4 NH3  (cytosol)
   Genes: fnc:HMPREF0946_00635

17. Hydroxymethylbilane hydro-lyase(cyclizing), EC 4.2.1.75
   Hydroxymethylbilane ⇌ UroporphyrinogenIII + H2O  (cytosol)
   Genes: fhw:RN87_09245 or ial:IALB_0540

18. ATP:cobinamide Cobeta-adenosyltransferase, EC 2.5.1.17
   Cobinamide + ATP ⇌ Triphosphate + Adenosyl cobinamide  (cytosol)
   Genes: fhw:RN87_03135 or tto:Thethe_02117 or fhw:RN87_10570

19. ATP:cob(I)yrinic acid-a,c-diamide Cobeta-adenosyltransferase, EC 2.5.1.17
   Cob(I)yrinate diamide + ATP ⇌ Adenosyl cobyrinate diamide + Triphosphate  (cytosol)
   Genes: fhw:RN87_03135 or tto:Thethe_02117 or fhw:RN87_10570

20. Atp:Cob(I)Alamin Co-Beta-Adenosyltransferase, EC 2.5.1.17
   Cbl + ATP ⇌ Calomide + Triphosphate  (cytosol)
   Genes: fhw:RN87_03135 or tto:Thethe_02117 or fhw:RN87_01540 or fhw:RN87_10570

21. Cobs, EC 2.7.8.26
   alpha-Ribazole + Adenosylcobinamide-GDP ⇌ H+ + GMP + Calomide  (cytosol)
   Genes: fhw:RN87_07790

22. adenosylcobyric acid synthase (glutamine-hydrolysing), EC 6.3.5.10
   4 H2O + 4 ATP + 4 L-Glutamine + Adenosyl cobyrinate diamide ⇌ Adenosylcobyric acid + 4 ADP + 4 Phosphate + 4 L-Glutamate + 4 H+  (cytosol)
   Genes: fhw:RN87_06830 or fhw:RN87_01775

23. Cobyrinate:L-Glutamine Amido-Ligase (Adp-Forming), EC 6.3.5.11
   2 H2O + 2 ATP + 2 L-Glutamine + Cobyrinate ⇌ Cob(II)yrinate diamide + 2 ADP + 2 Phosphate + 2 L-Glutamate + 2 H+  (cytosol)
   Genes: fhw:RN87_06850

24. rxn06887, EC 6.3.5.9
   2 H2O + 2 ATP + 2 L-Glutamine + Hydrogenobyrinate ⇌ Hydrogenobyrinate diamide + 2 ADP + 2 Phosphate + 2 L-Glutamate + 2 H+  (cytosol)
   Genes: fhw:RN87_06850

25. Adenosylcobinamide-Phosphate Synthase, EC 6.3.1.10
   (R)-1-Aminopropan-2-yl phosphate + Adenosylcobyric acid + ATP ⇌ Adenosyl cobinamide phosphate + ADP + Phosphate + H+  (cytosol)
   Genes: fhw:RN87_06840

26. rxn04413, EC 2.7.1.156
   GTP + Adenosyl cobinamide ⇌ GDP + H+ + Adenosyl cobinamide phosphate  (cytosol)
   Genes: fnc:HMPREF0946_00386

27. Adenosyl cobinamide phosphate guanyltransferase, EC 2.7.7.62
   GTP + Adenosyl cobinamide phosphate ⇌ Adenosylcobinamide-GDP + PPi  (cytosol)
   Genes: fnc:HMPREF0946_00386

28. Adenosyl cobinamide kinase, EC 2.7.1.156
   Adenosyl cobinamide + ATP ⇌ Adenosyl cobinamide phosphate + ADP + H+  (cytosol)
   Genes: fnc:HMPREF0946_00386

29. adenosylcobyric acid:(R)-1-aminopropan-2-ol ligase (ADP-forming), EC 6.3.1.10
   1-Aminopropan-2-ol + ATP + Adenosylcobyric acid ⇌ Adenosyl cobinamide + ADP + Phosphate + H+  (cytosol)
   Genes: fhw:RN87_06840

30. CobT, EC 2.4.2.21
   Dimethylbenzimidazole + Nicotinate ribonucleotide ⇌ Niacin + alpha-Ribazole 5'-phosphate + H+  (cytosol)
   Genes: fhw:RN87_07780

31. alpha-ribazole 5-phosphate phosphatase, EC 3.1.3.73
   H2O + alpha-Ribazole 5'-phosphate → alpha-Ribazole + Phosphate  (cytosol)
   Genes: fus:HMPREF0409_00619

32. Coproporphyrinogen-Iii:S-Adenosyl-L-Methionine Oxidoreductase(Decarboxylating), EC 1.3.98.3, 1.3.99.22
   CoproporphyrinogenIII + 2 S-Adenosyl-L-methionine ⇌ ProtoporphyrinogenIX + 2 5'-Deoxyadenosine + 2 CO2 + 2 L-Methionine  (cytosol)
   Genes: stab:STABA_v1c04150 or phx:KGNDJEFE_01857 or fhw:RN87_05825 or fus:HMPREF0409_01445

33. protoporphyrinogen IX:menaquinone oxidoreductase, EC 1.3.5.3
   ProtoporphyrinogenIX + 3 mql7 ⇌ Protoporphyrin + 3 Menaquinol  (cytosol)
   Genes: kol:Kole_0641

34. Magnesium-protoporphyrin IX chelatase, EC 6.6.1.1
   Mg + Protoporphyrin + H2O + ATP ⇌ Mg-protoporphyrin IX + ADP + Phosphate + 3 H+  (cytosol)
   Genes: abri:DFR85_08545 or paut:Pdca_14000

35. precorrin-8X methylmutase, EC 5.4.1.2, 5.4.99.60
   Cobalt-precorrin 8 ⇌ Cobyrinate + H+  (cytosol)
   Genes: fhw:RN87_06860

36. Precorrin 8X 11,12-methylmutase, EC 5.4.1.2, 5.4.99.61
   Precorrin 8 + 3 H+ ⇌ Hydrogenobyrinate  (cytosol)
   Genes: fhw:RN87_06860

37. L-threonine-O-3-phosphate carboxy-lyase, EC 4.1.1.81
   L-Threonine phosphate + H+ → CO2 + (R)-1-Aminopropan-2-yl phosphate  (cytosol)
   Genes: fne:FSDG_00491

38. precorrin-6Y:NADP+ oxidoreductase, EC 1.3.1.54
   Precorrin 6B + NADP ⇌ Precorrin 6A + NADPH + H+  (cytosol)
   Genes: fhw:RN87_06975

Genes: abri:DFR85_08545, paut:Pdca_14000, fhw:RN87_06970, vbc:C5Q97_14600, fnu:FN1263, kal:KALB_1452, fus:HMPREF0409_00168, fpd:CTM68_01475, fpa:FPR_29210, pth:PTH_0951, fpr:FP2_02770, fpra:CG447_11805, fhw:RN87_06930, fhw:RN87_06840, fhw:RN87_05680, fnu:FN0539, fhw:RN87_03135, tto:Thethe_02117, fhw:RN87_10570, fhw:RN87_01540, fhw:RN87_07780, stab:STABA_v1c04150, phx:KGNDJEFE_01857, fhw:RN87_05825, fus:HMPREF0409_01445, fnc:HMPREF0946_00386, fhw:RN87_06860, fpd:CTM68_01520, mif:Metin_1179, kol:Kole_0641, fnc:HMPREF0946_00635, fhw:RN87_09245, ial:IALB_0540, fne:FSDG_00491, fhw:RN87_06975, fhw:RN87_06965, fhw:RN87_06830, fhw:RN87_01775, fhw:RN87_06850, fus:HMPREF0409_00619, fhw:RN87_07790